Ubiquinone and other terpenoid-quinone biosynthesis in Hoylesella buccalis ATCC 35310
Subsystem of 679190.3 (emmamglass/bacterialvaginosis_interactions), a genome-scale metabolic model of Hoylesella buccalis ATCC 35310. It holds 22 reactions and 16 genes.
The model file names no subsystems; reactions are grouped by the subsystem or pathway that their identifiers have in BiGG, VMH, KEGG or MetaCyc, so a group may be only a fragment of its pathway.
Identifiers like peo:AS203_07060 are KEGG genes, often of other species, which seem to stand in for this genome's matching genes.

- Chorismate ⇌ Isochorismate in the cytosol. Menf (EC 5.4.4.2, 5.4.99.6), encoded by peo:AS203_07060.
- 2-Oxoglutarate + H+ + Isochorismate → 2-Succinyl-5-enolpyruvyl-6-hydroxy-3-cyclohexene-1-carboxylate + CO2 in the cytosol. Sephchc Synthase (EC 2.2.1.9), encoded by pru:PRU_1685.
- 2-Polyprenyl-6-methoxy-1,4-benzoquinone + S-Adenosyl-L-methionine ⇌ 2-Polyprenyl-3-methyl-6-methoxy-1,4-benzoquinone + S-Adenosyl-homocysteine + H+ in the cytosol. R08774 (EC 2.1.1.201), encoded by poc:NCTC13071_01451.
- 2dmmq7 + S-Adenosyl-L-methionine ⇌ mql7 + S-Adenosyl-homocysteine + H+ in the cytosol. S-Adenosyl-L-Methione:Demethylmenaquinone Methyltransferase (EC 2.1.1.163), encoded by poc:NCTC13071_01451.
- Demethylmenaquinol + S-Adenosyl-L-methionine ⇌ Menaquinol + S-Adenosyl-homocysteine + H+ in the cytosol. S-adenosyl-L-methione:demethylmenaquinol methyltransferase (EC 2.1.1.163), encoded by poc:NCTC13071_01451.
- 2-Octaprenyl-3-methyl-5-hydroxy-6-methoxy-1,4-benzoquinone + S-Adenosyl-L-methionine ⇌ Ubiquinone-8 + S-Adenosyl-homocysteine + 3 H+ in the cytosol. R05614 (EC 2.1.1.64), encoded by pmz:HMPREF0659_A6377.
- 2-Octaprenyl-6-hydroxyphenol + S-Adenosyl-L-methionine ⇌ 2-Octaprenyl-6-methoxyphenol + S-Adenosyl-homocysteine + H+ in the cytosol. S-Adenosyl-L-Methionine:3-(All-Trans-Octaprenyl)Benzene-1,2-Diol 2-O-Methyltransferase (EC 2.1.1.222), encoded by pmz:HMPREF0659_A6377.
- 3-Polyprenylcatechol + S-Adenosyl-L-methionine ⇌ 2-Polyprenyl-6-methoxyphenol + S-Adenosyl-homocysteine + H+ in the cytosol. S-Adenosyl-L-Methionine:3-Polyprenylcatechol 1-O-Methyltransferase; (EC 2.1.1.-, 2.1.1.222), encoded by pmz:HMPREF0659_A6377.
- 2-Polyprenyl-3-methyl-5-hydroxy-6-methoxy-1,4-benzoquinone + S-Adenosyl-L-methionine ⇌ S-Adenosyl-homocysteine + Q in the cytosol. R08781 (EC 2.1.1.114, 2.1.1.64), encoded by pmz:HMPREF0659_A6377.
- NADH + H+ + mql7 ⇌ NAD + Menaquinol in the cytosol. Nadh:Menaquinone Oxidoreductase (EC 1.6.5.2), encoded by dml:Dmul_08400.
- 2-Octaprenyl-6-methoxy-1,4-benzoquinone + S-Adenosyl-L-methionine → 2-Octaprenyl-3-methyl-6-methoxy-1,4-benzoquinone + S-Adenosyl-homocysteine + H+ in the cytosol. rxn03397_c (EC 2.1.1.201), encoded by poc:NCTC13071_01451.
- L-Tyrosine + 2-Oxoglutarate ⇌ p-hydroxyphenylpyruvate + L-Glutamate in the cytosol. Tyrosine Transaminase (EC 2.6.1.1, 2.6.1.5, 2.6.1.57), encoded by poc:NCTC13071_01799 or pdt:Prede_0674 or poc:NCTC13071_02327.
- SHCHC → Succinylbenzoate + H2O in the cytosol. (1R,6R)-6-hydroxy-2-succinylcyclohexa-2,4-diene-1-carboxylate hydrolyase (2-succinylbenzoate-forming) (EC 4.2.1.113), encoded by pmz:HMPREF0659_A6052.
- Succinylbenzoate + ATP + CoA → Succinylbenzoyl-CoA + PPi + AMP + H+ in the cytosol. O-Succinylbenzoate:CoA ligase (AMP-forming) (EC 6.2.1.26), encoded by peo:AS203_07040.
- Succinylbenzoyl-CoA + H+ ⇌ 1,4-Dihydroxy-2-naphthoyl-CoA + H2O in the cytosol. Naphthoate Synthase (EC 4.1.3.36), encoded by poc:NCTC13071_01463.
- H2O + 1,4-Dihydroxy-2-naphthoyl-CoA → CoA + H+ + 1-4-Dihydroxy-2-naphthoate in the cytosol. 1,4-dihydroxy-2-naphthoyl-CoA hydrolase (EC 3.1.2.28), encoded by poc:NCTC13071_01466.
- 1-4-Dihydroxy-2-naphthoate + Phytyl diphosphate → Demethylphylloquinone + CO2 + PPi + 2 H+ in the cytosol. rxn04673 (EC 2.5.1.-), encoded by peo:AS203_09335.
- Demethylphylloquinone + S-Adenosyl-L-methionine → Vitamin K1 + S-Adenosyl-homocysteine + H+ in the cytosol. rxn04674 (EC 2.1.1.163), encoded by poc:NCTC13071_01451.
- Dehypoxanthine futalosine → Cyclic de-hypoxanthine futalosine + 2 H+ in the cytosol. R08588 (EC 1.21.-.-), encoded by tts:Ththe16_1102.
- 2-Polyprenylphenol + CO2 ⇌ 4-Hydroxy-3-polyprenylbenzoate + H+ in the cytosol. 4-hydroxy-3-polyprenylbenzoate carboxy-lyase (EC 4.1.1.-), encoded by din:Selin_2041.
- H2O + NAD + CoA + 4-Coumaroyl-CoA ⇌ NADH + Acetyl-CoA + H+ + 4-Hydroxybenzoyl-CoA in the cytosol. R08767, no gene assigned.
- 4-Hydroxybenzoyl-CoA + H2O → CoA + 4-Hydroxybenzoate + H+ in the cytosol. 4-Hydroxybenzoyl-CoA hydrolase (EC 3.1.2.23), encoded by gpb:HDN1F_32790.

Genes: peo:AS203_07060, gpb:HDN1F_32790, poc:NCTC13071_01451, poc:NCTC13071_01799, pdt:Prede_0674, poc:NCTC13071_02327, peo:AS203_09335, dml:Dmul_08400, pmz:HMPREF0659_A6052, poc:NCTC13071_01463, tts:Ththe16_1102, pmz:HMPREF0659_A6377, din:Selin_2041, poc:NCTC13071_01466, pru:PRU_1685, peo:AS203_07040